One subsystem of EMBL GEMs Streptococcus mutans UA159, a genome-scale metabolic model of Streptococcus mutans UA159: 4 reactions and 1 gene.
The model file names no subsystems; reactions are grouped by the subsystem or pathway that their identifiers have in BiGG, VMH, KEGG or MetaCyc, so a group may be only a fragment of its pathway.

reaction | equation | compartment | EC | gene rule | PMID
Benzoylsuccinyl-CoA thiolase | CoA + 4 H+ + O-Succinylbenzoyl-CoA <-> Succinyl-CoA + Benzoyl-CoA | cytosol | - | - | -
Benzaldehyde dehydrogenase | H2O + NAD+ + Benzaldehyde -> 2 H+ + NADH + Benzoate | cytosol | 1.2.1.29 | NP_721104.1 | -
Benzoate CoA ligase | ATP + CoA + 4 H+ + Benzoate -> AMP + Diphosphate + Benzoyl-CoA | cytosol | 6.2.1.25 | - | -
VNDH 2 | H2O + NAD+ + 4-Hydroxybenzaldehyde -> 4-Hydroxybenzoate + 2 H+ + NADH | cytosol | 1.2.1.64 | NP_721104.1 | -

Subsystem: Aromatic Compound degradation